Anthocyanin biosynthesis in Lactobacillus delbrueckii subsp. lactis
Subsystem of Lactobacillus delbrueckii subsp. lactis strain CNRZ700 (Tjmoutinho/Lactobacillus), a genome-scale metabolic model of Lactobacillus delbrueckii subsp. lactis. It holds 6 reactions and 1 gene.
The model file names no subsystems; reactions are grouped by the subsystem or pathway that their identifiers have in BiGG, VMH, KEGG or MetaCyc, so a group may be only a fragment of its pathway.

reaction | equation | compartment | EC | gene rule | PMID
rxn07670_c: hydroxycinnamoyl-CoA:anthocyanidin 3,5-diglucoside 5-O-glucoside-6'''-O-hydroxycinnamoyltransferase | 4-Coumaroyl-CoA + Pelargonin <-> CoA + Pelargonidin 3-O-beta-D-glucoside 5-O-(6-coumaroyl-beta-D-glucoside) | cytosol | 2.3.1.153 | 29397_._10_._peg_._566 | -
rxn07721_c: hydroxycinnamoyl-CoA:anthocyanidin 3,5-diglucoside 5-O-glucoside-6'''-O-hydroxycinnamoyltransferase | Caffeoyl-CoA + Cyanin <-> CoA + Cyanidin 3-glucoside 5-caffeoylglucoside | cytosol | 2.3.1.153 | 29397_._10_._peg_._566 | -
rxn07734_c: hydroxycinnamoyl-CoA:anthocyanidin 3,5-diglucoside 5-O-glucoside-6'''-O-hydroxycinnamoyltransferase | Caffeoyl-CoA + Delphin <-> CoA + Delphinidin 3-glucoside 5-caffoyl-glucoside | cytosol | 2.3.1.153 | 29397_._10_._peg_._566 | -
rxn07673_c: hydroxycinnamoyl-CoA:anthocyanidin 3,5-diglucoside 5-O-glucoside-6'''-O-hydroxycinnamoyltransferase | 4-Coumaroyl-CoA + Delphin <-> CoA + Delphinidin 3-O-beta-D-glucoside 5-O-(6-coumaroyl-beta-D-glucoside) | cytosol | 2.3.1.153 | 29397_._10_._peg_._566 | -
rxn07720_c: hydroxycinnamoyl-CoA:anthocyanidin 3,5-diglucoside 5-O-glucoside-6'''-O-hydroxycinnamoyltransferase | Caffeoyl-CoA + Pelargonin <-> CoA + Pelargonidin 3-glucoside 5-caffeoylglucoside | cytosol | 2.3.1.153 | 29397_._10_._peg_._566 | -
rxn07672_c: hydroxycinnamoyl-CoA:anthocyanidin 3,5-diglucoside 5-O-glucoside-6'''-O-hydroxycinnamoyltransferase | 4-Coumaroyl-CoA + Cyanin <-> CoA + Cyanidin 3-O-beta-D-glucoside 5-O-(6-coumaroyl-beta-D-glucoside) | cytosol | 2.3.1.153 | 29397_._10_._peg_._566 | -